Terpenoid backbone biosynthesis in Gardnerella vaginalis
Subsystem of 2702.457 (emmamglass/bacterialvaginosis_interactions), a genome-scale metabolic model of Gardnerella vaginalis. It holds 6 reactions and 3 genes.
The model file names no subsystems; reactions are grouped by the subsystem or pathway that their identifiers have in BiGG, VMH, KEGG or MetaCyc, so a group may be only a fragment of its pathway.
Identifiers like mtho:MOTHE_c13140 are KEGG genes, often of other species, which seem to stand in for this genome's matching genes.

1. (E)-4-hydroxy-3-methylbut-2-en-1-yl diphosphate reductase (rxn26481_c), EC 1.17.1.2
   1-Hydroxy-2-methyl-2-butenyl 4-diphosphate + NADH + H+ → DMAPP + H2O + NAD  (cytosol)
   Genes: mtho:MOTHE_c13140

2. (2E,6E)-farnesyl diphosphate synthetase (rxn38135_c), EC 2.5.1.1
   Isopentenyldiphosphate + DMAPP → PPi + H+ + Geranyldiphosphate  (cytosol)
   Genes: gva:HMPREF0424_0690

3. (2E,6E)-farnesyl diphosphate synthase (rxn38104_c), EC 2.5.1.10
   Geranyldiphosphate + Isopentenyldiphosphate → Farnesyldiphosphate + PPi + H+  (cytosol)
   Genes: gva:HMPREF0424_0690

4. Trans,Trans-Farnesyl-Diphosphate:Isopentenyl-Diphosphate Farnesyltranstransferase (rxn38099_c), EC 2.5.1.29
   Isopentenyldiphosphate + Farnesyldiphosphate → Geranylgeranyl diphosphate + PPi + H+  (cytosol)
   Genes: gva:HMPREF0424_0690

5. (E)-4-hydroxy-3-methylbut-2-en-1-yl diphosphate reductase (rxn19956_c), EC 1.17.1.2
   NADPH + H+ + 1-Hydroxy-2-methyl-2-butenyl 4-diphosphate → Isopentenyldiphosphate + H2O + NADP  (cytosol)
   Genes: mtho:MOTHE_c13140

6. Hydroxymethylglutaryl-Coa Reductase (rxn37685_c), EC 1.1.1.88
   Mevalonic acid + 2 NAD + CoA ⇌ 2 NADH + 2 H+ + HMG-CoA  (cytosol)
   Genes: gva:HMPREF0424_0360

Genes: mtho:MOTHE_c13140, gva:HMPREF0424_0690, gva:HMPREF0424_0360